One subsystem of AGORA2 Salmonella enterica subsp enterica serovar Enteritidis str 607308 19, a genome-scale metabolic model of Salmonella enterica subsp enterica serovar Enteritidis str 607308 19, version 2.01: 17 reactions and 15 genes.

- ATP + 5-Phospho-alpha-D-ribose 1-diphosphate → Diphosphate + 1-(5-Phosphoribosyl)-ATP in the cytosol. ATP phosphoribosyltransferase (EC 2.4.2.17), encoded by 887069.3.900_1.peg.
- H2O + 1-(5-Phosphoribosyl)-ATP → H+ + Diphosphate + 1-(5-Phosphoribosyl)-AMP in the cytosol. phosphoribosyl-ATP pyrophosphatase (EC 3.6.1.31), encoded by 887069.3.893_5_4.peg.
- H2O + 1-(5-Phosphoribosyl)-AMP → 1-(5-Phosphoribosyl)-5-[(5-phosphoribosylamino)methylideneamino]imidazole-4-carboxamide in the cytosol. phosphoribosyl-AMP cyclohydrolase (EC 3.5.4.19), encoded by 887069.3.893_5_4.peg.
- 1-(5-Phosphoribosyl)-5-[(5-phosphoribosylamino)methylideneamino]imidazole-4-carboxamide ⇌ 5-[(5-phospho-1-deoxyribulos-1-ylamino)methylideneamino]-1-(5-phosphoribosyl)imidazole-4-carboxamide in the cytosol. 1-(5-phosphoribosyl)-5-[(5-phosphoribosylamino)methylideneamino)imidazole-4-carboxamide isomerase (EC 5.3.1.16), encoded by 887069.3.895_6.peg.
- L-glutamine + 5-[(5-phospho-1-deoxyribulos-1-ylamino)methylideneamino]-1-(5-phosphoribosyl)imidazole-4-carboxamide → 5-Amino-1-(5-Phospho-D-ribosyl)imidazole-4-carboxamide + D-erythro-1-(Imidazol-4-yl)glycerol 3-phosphate + L-glutamate + H+ in the cytosol. Imidazole-glycerol-3-phosphate synthase (EC 2.4.2.-), encoded by 887069.3.896_7.peg.
- D-erythro-1-(Imidazol-4-yl)glycerol 3-phosphate → H2O + 3-(Imidazol-4-yl)-2-oxopropyl phosphate in the cytosol. imidazoleglycerol-phosphate dehydratase (EC 4.2.1.19), encoded by 887069.3.897_11_8.peg.
- 2-Oxoglutarate + L-Histidinol phosphate ⇌ L-glutamate + 3-(Imidazol-4-yl)-2-oxopropyl phosphate in the cytosol. Histidinol-phosphate aminotransferase (EC 2.6.1.9), encoded by 887069.3.898_9.peg.
- H2O + L-Histidinol phosphate → L-Histidinol + phosphate in the cytosol. histidinol-phosphatase (EC 3.1.3.15), encoded by 887069.3.897_11_8.peg.
- H2O + L-Histidinol + 2 NAD+ → 3 H+ + L-histidine + 2 NADH in the cytosol. histidinol dehydrogenase (EC 1.1.1.23), encoded by 887069.3.899_15.peg.
- L-histidine → Ammonium + Urocanate in the cytosol. Histidase (EC 4.3.1.3), encoded by SEEE0819_RS43765.
- H2O + Urocanate → 4-Imidazolone-5-propanoate in the cytosol. Urocanase (EC 4.2.1.49), encoded by SEEE0819_RS43760.
- 4-Imidazolone-5-propanoate + H2O → N-Formimidoyl-L-glutamate + H+ in the cytosol. Imidazolonepropionase (EC 3.5.2.7), encoded by SEEE0819_RS43745.
- N-Formimidoyl-L-glutamate + H2O + H+ → Formamide + L-glutamate in the cytosol. formimidoylglutamase (EC 3.5.3.8), encoded by SEEE0819_RS43750.
- L-Histidinol + NAD+ ⇌ H+ + L-Histidinal + NADH in the cytosol. L-histidinol:NAD+ oxidoreductase, encoded by SEEE0819_RS28380.
- H2O + L-Histidinal + NAD+ → 2 H+ + L-histidine + NADH in the cytosol. L-histidinal:NAD+ oxidoreductase, encoded by SEEE0819_RS28380.
- H2O + imidazole-4-acetaldehyde + NAD+ → 2 H+ + imidazol-4-ylacetate + NADH in the cytosol. Imidazole Acetaldeyde Dehydrogenase (EC 1.2.1.3), encoded by SEEE0819_RS31595.
- H2O + Indole-3-acetamide → indole-3-acetate + Ammonium in the cytosol. iad[c] amidohydrolase (EC 3.5.1.4), encoded by SEEE0819_RS42110 or SEEE0819_RS40560.

Subsystem: Histidine metabolism